bsubtilis (hollowjellyfish0405/GEM-Analysis-gapseq-AlphaGEM-Zebrafish): thyroid hormone metabolism II (via conjugation and/or degradation)
Organism: an organism or community that the file does not name
21 reactions and 2 genes.

reaction | equation | compartment | EC | gene rule | PMID
UDPglucuronate beta-D-glucuronosyltransferase(acceptor-unspecific) | UDPglucuronate + Estrone <=> UDP + Estrone glucuronide | cytosol | 2.4.1.17 | sp_O05496_O05496 or sp_O31853_O31853 | -
UDPglucuronate beta-D-glucuronosyltransferase(acceptor-unspecific) | 2 H+ + 2 UDPglucuronate + Bilirubin => 2 UDP + Bilirubin-bisglucuronoside | cytosol | 2.4.1.17 | sp_O05496_O05496 or sp_O31853_O31853 | -
UDPglucuronate beta-D-glucuronosyltransferase(acceptor-unspecific) | UDPglucuronate + Androsterone <=> UDP + Androsterone glucuronide | cytosol | 2.4.1.17 | sp_O05496_O05496 or sp_O31853_O31853 | -
17beta-hydroxysteroid UDP-glucuronosyltransferase | UDPglucuronate + Testosterone <=> UDP + Testosterone glucuronide | cytosol | 2.4.1.17 | sp_O05496_O05496 or sp_O31853_O31853 | -
rxn02078 | H+ + UDPglucuronate + Tretin M => UDP + Retinoyl glucuronide | cytosol | 2.4.1.17 | sp_O05496_O05496 or sp_O31853_O31853 | -
UDPglucuronate beta-D-glucuronosyltransferase(acceptor-unspecific) | UDPglucuronate + Estradiol <=> UDP + Estradiol-17beta 3-glucuronide | cytosol | 2.4.1.17 | sp_O05496_O05496 or sp_O31853_O31853 | -
UDPglucuronate beta-D-glucuronosyltransferase(acceptor-unspecific) | UDPglucuronate + Etiocholan-3alpha-ol-17-one <=> UDP + Etiocholan-3alpha-ol-17-one 3-glucuronide | cytosol | 2.4.1.17 | sp_O05496_O05496 or sp_O31853_O31853 | -
UDPglucuronate beta-D-glucuronosyltransferase(acceptor-unspecific) | UDPglucuronate + 2-Methoxyestrone <=> UDP + 2-Methoxyestrone 3-glucuronide | cytosol | 2.4.1.17 | sp_O05496_O05496 or sp_O31853_O31853 | -
UDPglucuronate beta-D-glucuronosyltransferase(acceptor-unspecific) | UDPglucuronate + 2-Methoxyestradiol-17beta <=> UDP + 2-Methoxy-estradiol-17beta 3-glucuronide | cytosol | 2.4.1.17 | sp_O05496_O05496 or sp_O31853_O31853 | -
UDPglucuronate beta-D-glucuronosyltransferase(acceptor-unspecific) | UDPglucuronate + Estriol <=> UDP + 16-Glucuronide-estriol | cytosol | 2.4.1.17 | sp_O05496_O05496 or sp_O31853_O31853 | -
UDP-glucuronate beta-D-glucuronosyltransferase | UDPglucuronate + Trichloroethanol <=> UDP + Urochloralic acid | cytosol | 2.4.1.17 | sp_O05496_O05496 or sp_O31853_O31853 | -
3'-Phosphoadenylylsulfate:phenol sulfotransferase | 3-phosphoadenylylsulfate + Phenol => H+ + Adenosine 3-5-bisphosphate + Arylsulfate | cytosol | 2.8.2.1 | - | -
rxn11787 | UDPglucuronate + SN-38 <=> UDP + SN-38G | cytosol | 2.4.1.17 | sp_O05496_O05496 or sp_O31853_O31853 | -
rxn11789 | UDPglucuronate + Codeine <=> UDP + Codeine-6-glucuronide | cytosol | 2.4.1.17 | sp_O05496_O05496 or sp_O31853_O31853 | -
rxn11790 | UDPglucuronate + Morphine <=> UDP + Morphine-3-glucuronide | cytosol | 2.4.1.17 | sp_O05496_O05496 or sp_O31853_O31853 | -
rxn11791 | UDPglucuronate + Morphine <=> UDP + Morphine-6-glucuronide | cytosol | 2.4.1.17 | sp_O05496_O05496 or sp_O31853_O31853 | -
UDPglucuronate beta-D-glucuronosyltransferase (acceptor-unspecific) | UDPglucuronate + ROH <=> UDP + Glucuronide | cytosol | 2.4.1.17 | sp_O05496_O05496 or sp_O31853_O31853 | -
UDP-glucuronate glucuronohydrolase | H2O + UDPglucuronate => UDP + Glucuronate | cytosol | 2.4.1.17 | sp_O05496_O05496 or sp_O31853_O31853 | -
UDP-glucuronate glucuronohydrolase | H2O + UDPglucuronate => UDP + beta-D-Glucuronic acid | cytosol | 2.4.1.17 | sp_O05496_O05496 or sp_O31853_O31853 | -
R09426 | UDPglucuronate + 4-(Methylnitrosamino)-1-(3-pyridyl)-1-butanol <=> UDP + 4-(Methylnitrosamino)-1-(3-pyridyl)-1-butanol glucuronide | cytosol | 2.4.1.17 | sp_O05496_O05496 or sp_O31853_O31853 | -
R09427 | H+ + UDPglucuronate + 4-(Methylnitrosamino)-1-(3-pyridyl)-1-butanol <=> UDP + NNAL-N-glucuronide | cytosol | 2.4.1.17 | sp_O05496_O05496 or sp_O31853_O31853 | -

Genes: sp_O05496_O05496, sp_O31853_O31853